One subsystem of Lactobacillus reuteri strain HI24 (Tjmoutinho/Lactobacillus), a genome-scale metabolic model of Limosilactobacillus reuteri: 4 reactions and 8 genes.
The model file names no subsystems; reactions are grouped by the subsystem or pathway that their identifiers have in BiGG, VMH, KEGG or MetaCyc, so a group may be only a fragment of its pathway.

1. Palmitoyl-CoA:retinol O-acyltransferase, EC 2.3.1.76
   Palmitoyl-CoA + Retinol <=> CoA + Retinol palmitate  (cytosol)
   Genes: 1598_._264_._peg_._210

2. Acyl-CoA:retinol O-acyltransferase, EC 2.3.1.76
   Retinol + Acyl-CoA <=> CoA + H+ + Retinyl ester  (cytosol)
   Genes: 1598_._264_._peg_._210

3. Retinol:NAD+ oxidoreductase, EC 1.1.1.1, 1.1.1.105
   NAD + Retinol <=> NADH + H+ + Retinal  (cytosol)
   Genes: 1598_._264_._peg_._195 or 1598_._264_._peg_._1961 or 1598_._264_._peg_._2011 or 1598_._264_._peg_._2012 or 1598_._264_._peg_._2110 or 1598_._264_._peg_._599 or 1598_._264_._peg_._633

4. Palmitoyl-CoA:retinol O-acyltransferase, EC 2.3.1.76
   Palmitoyl-CoA + 11-cis-Retinol <=> CoA + 11-cis-Retinyl palmitate  (cytosol)
   Genes: 1598_._264_._peg_._210

Genes: 1598_._264_._peg_._210, 1598_._264_._peg_._195, 1598_._264_._peg_._1961, 1598_._264_._peg_._2011, 1598_._264_._peg_._2012, 1598_._264_._peg_._2110, 1598_._264_._peg_._599, 1598_._264_._peg_._633

Subsystem: Retinol metabolism